Inorganic Ion Transport and Metabolism in Planococcus antarcticus DSM 14505
Subsystem of KBase model GCF_001687565.2, a genome-scale metabolic model of Planococcus antarcticus DSM 14505. It holds 8 reactions and 22 genes.
The model file names no subsystems; reactions are grouped by the subsystem or pathway that their identifiers have in BiGG, VMH, KEGG or MetaCyc, so a group may be only a fragment of its pathway.

- H+ [extracellular space] + Nitrite [extracellular space] ⇌ H+ [cytosol] + Nitrite [cytosol]. nitrite transport in via proton symport, reversible, encoded by BBH88_RS11460.
- H2O [cytosol] + ATP [cytosol] + Cd2+ [cytosol] → ADP [cytosol] + Phosphate [cytosol] + H+ [cytosol] + Cd2+ [extracellular space]. Cadmium-translocating P-type ATPase (EC 3.6.3.3, 3.6.3.46, 3.A.3.-.-), encoded by BBH88_RS09165 and BBH88_RS17705 and BBH88_RS10785 and BBH88_RS10945 and BBH88_RS02795 and BBH88_RS02665 and BBH88_RS05170 and BBH88_RS09160 and BBH88_RS05445.
- H2O [cytosol] + ATP [cytosol] + Fe2+ [extracellular space] → ADP [cytosol] + Phosphate [cytosol] + H+ [cytosol] + Fe2+ [cytosol]. iron (II) transport via ABC system, encoded by BBH88_RS17425.
- H2O [cytosol] + ATP [cytosol] + Phosphate [extracellular space] ⇌ ADP [cytosol] + 2 Phosphate [cytosol] + H+ [cytosol]. phosphate-transporting ATPase (EC 3.6.3.27, 3.A.1.7.-, 7.3.2.1), encoded by BBH88_RS08305 and BBH88_RS08315 and BBH88_RS08310 and BBH88_RS08300.
- H2O [cytosol] + ATP [cytosol] + Zn2+ [extracellular space] → ADP [cytosol] + Phosphate [cytosol] + Zn2+ [cytosol] + H+ [cytosol]. zinc transport via ABC system (EC 3.A.1.15.-, 7.2.2.s), encoded by BBH88_RS08255 and BBH88_RS08905 and BBH88_RS10400 and BBH88_RS06530 and BBH88_RS17440 and BBH88_RS08915 and BBH88_RS08250.
- H2O [cytosol] + ATP [cytosol] + fe3 [extracellular space] → ADP [cytosol] + Phosphate [cytosol] + H+ [cytosol] + fe3 [cytosol]. ATP phosphohydrolase (ferric-ion-transporting) (EC 3.6.3.30, 7.2.2.e), no gene assigned.
- H2O [cytosol] + ATP [cytosol] + Hg2+ [cytosol] → ADP [cytosol] + Phosphate [cytosol] + H+ [cytosol] + Hg2+ [extracellular space]. Mercury (Hg+2) ABC transporter, encoded by BBH88_RS09165 and BBH88_RS17705 and BBH88_RS02665 and BBH88_RS10785 and BBH88_RS10945 and BBH88_RS02795 and BBH88_RS05445 and BBH88_RS05170 and BBH88_RS09160.
- Sulfate + H+ → 2 O2 + H2S in the cytosol. Hydrogen sulfide oxidation, no gene assigned.

Genes: BBH88_RS11460, BBH88_RS09165, BBH88_RS17705, BBH88_RS10785, BBH88_RS10945, BBH88_RS02795, BBH88_RS02665, BBH88_RS05170, BBH88_RS09160, BBH88_RS05445, BBH88_RS17425, BBH88_RS08305, BBH88_RS08315, BBH88_RS08310, BBH88_RS08300, BBH88_RS08255, BBH88_RS08905, BBH88_RS10400, BBH88_RS06530, BBH88_RS17440, BBH88_RS08915, BBH88_RS08250